One subsystem of iRHx_blood_KO_pdh.smbl (St659/SodalisFBAEvolution), a genome-scale metabolic model of an organism or community that the file does not name: 52 reactions.
The model file names no subsystems; reactions are grouped by the subsystem or pathway that their identifiers have in BiGG, VMH, KEGG or MetaCyc, so a group may be only a fragment of its pathway.

- H2O + Octadecanoyl-phosphate (n-C18:1) → 2 H+ + Octadecenoate (n-C18:1) + Phosphate in the cytosol. Acylphosphatase (C18:1), no gene assigned.
- 2 Phosphatidylglycerol (didodecanoyl, n-C12:0) ⇌ Cardiolipin (tetradodecanoyl, n-C12:0) + Glycerol in the periplasm. Cardiolipin synthase (periplasmic, n-C12:0), no gene assigned.
- 2 Phosphatidylglycerol (ditetradecanoyl, n-C14:0) ⇌ Cardiolipin (tetratetradecanoyl, n-C14:0) + Glycerol in the periplasm. Cardiolipin synthase (periplasmic, n-C14:0), no gene assigned.
- 2 Phosphatidylglycerol (ditetradec-7-enoyl, n-C14:1) ⇌ Cardiolipin (tetratetradec-7-enoyl, n-C14:1) + Glycerol in the periplasm. Cardiolipin synthase (periplasmic, n-C14:1), no gene assigned.
- 2 Phosphatidylglycerol (dihexadecanoyl, n-C16:0) ⇌ Cardiolipin (tetrahexadecanoyl, n-C16:0) + Glycerol in the periplasm. Cardiolipin synthase (periplasmic, n-C16:0), no gene assigned.
- 2 Phosphatidylglycerol (dihexadec-9-enoyl, n-C16:1) ⇌ Cardiolipin (tetrahexadec-9-enoyl, n-C16:1) + Glycerol in the periplasm. Cardiolipin synthase (periplasmic, n-C16:1), no gene assigned.
- 2 Phosphatidylglycerol (dioctadecanoyl, n-C18:0) ⇌ Cardiolipin (tetraoctadecanoyl, n-C18:0) + Glycerol in the periplasm. Cardiolipin synthase (periplasmic, n-C18:0), no gene assigned.
- 2 Phosphatidylglycerol (dioctadec-11-enoyl, n-C18:1) ⇌ Cardiolipin (tetraoctadec-11-enoyl, n-C18:1) + Glycerol in the periplasm. Cardiolipin synthase (periplasmic, n-C18:1), no gene assigned.
- Sn-Glycero-3-phosphocholine + H2O → Choline C5H14NO + Glycerol 3-phosphate + H+ in the cytosol. Glycerophosphodiester phosphodiesterase (Glycerophosphocholine) (EC 3.1.4.2, 3.1.4.46), no gene assigned. Rhea http://identifiers.org/rhea/16064.
- Dodecanoly-phosphate (n-C12:0) + Glycerol 3-phosphate → 1-dodecanoyl-sn-glycerol 3-phosphate + H+ + Phosphate in the cytosol. Acyl-phosphate:glycerol-3-phosphate acyltransferase (C12:0), no gene assigned.
- Glycerol 3-phosphate + Tetradecanoyl-phosphate (n-C14:0) → 1-tetradecanoyl-sn-glycerol 3-phosphate + H+ + Phosphate in the cytosol. Acyl-phosphate:glycerol-3-phosphate acyltransferase (C14:0), no gene assigned.
- Glycerol 3-phosphate + Tetradecanoyl-phosphate (n-C14:1) → 1-tetradec-7-enoyl-sn-glycerol 3-phosphate + H+ + Phosphate in the cytosol. Acyl-phosphate:glycerol-3-phosphate acyltransferase (C14:1), no gene assigned.
- Glycerol 3-phosphate + Hexadecanoyl-phosphate (n-C16:0) → 1-hexadecanoyl-sn-glycerol 3-phosphate + H+ + Phosphate in the cytosol. Acyl-phosphate:glycerol-3-phosphate acyltransferase (C16:0), no gene assigned.
- Glycerol 3-phosphate + Hexadecanoyl-phosphate (n-C16:1) → 1-hexadec-9-enoyl-sn-glycerol 3-phosphate + H+ + Phosphate in the cytosol. Acyl-phosphate:glycerol-3-phosphate acyltransferase (C16:1), no gene assigned.
- Glycerol 3-phosphate + Octadecanoyl-phosphate (n-C18:0) → 1-octadecanoyl-sn-glycerol 3-phosphate + H+ + Phosphate in the cytosol. Acyl-phosphate:glycerol-3-phosphate acyltransferase (C18:0), no gene assigned.
- Glycerol 3-phosphate + Octadecanoyl-phosphate (n-C18:1) → 1-octadec-11-enoyl-sn-glycerol 3-phosphate + H+ + Phosphate in the cytosol. Acyl-phosphate:glycerol-3-phosphate acyltransferase (C18:1), no gene assigned.
- 1-octadec-11-enoyl-sn-glycerol 3-phosphate + Cis-octadec-11-enoyl-[acyl-carrier protein] (n-C18:1) → Acyl carrier protein + 1,2-dioctadec-11-enoyl-sn-glycerol 3-phosphate in the cytosol. 1-octadec-7-enoyl-sn-glycerol 3-phosphate O-acyltransferase (n-C18:1) (EC 2.3.1.51), no gene assigned.
- CTP C9H12N3O14P3 + H+ + 1,2-dioctadec-11-enoyl-sn-glycerol 3-phosphate → CDP-1,2-dioctadec-11-enoylglycerol + Diphosphate in the cytosol. CDP-diacylglycerol synthetase (n-C18:1) (EC 2.7.7.41), no gene assigned.
- CDP-1,2-dioctadec-11-enoylglycerol + H2O → CMP C9H12N3O8P + 2 H+ + 1,2-dioctadec-11-enoyl-sn-glycerol 3-phosphate in the cytosol. CDP-Diacylglycerol pyrophostatase (n-C18:1) (EC 3.6.1.26), no gene assigned.
- H2O + 1,2-dioctadec-11-enoyl-sn-glycerol 3-phosphate → 1,2-Diacyl-sn-glycerol (dioctadec-11-enoyl, n-C18:1) + Phosphate in the cytosol. Phosphatidate phosphatase (n-C18:1), no gene assigned.
- 1,2-Diacyl-sn-glycerol (dioctadec-11-enoyl, n-C18:1) + ATP C10H12N5O13P3 → ADP C10H12N5O10P2 + H+ + 1,2-dioctadec-11-enoyl-sn-glycerol 3-phosphate in the cytosol. Diacylglycerol kinase (n-C18:1), no gene assigned.
- CDP-1,2-dioctadec-11-enoylglycerol + Glycerol 3-phosphate → CMP C9H12N3O8P + H+ + Phosphatidylglycerophosphate (dioctadec-11-enoyl, n-C18:1) in the cytosol. Phosphatidylglycerol synthase (n-C18:1) (EC 2.7.8.5), no gene assigned.
- H2O + Phosphatidylglycerophosphate (dioctadec-11-enoyl, n-C18:1) → Phosphatidylglycerol (dioctadec-11-enoyl, n-C18:1) + Phosphate in the cytosol. Phosphatidylglycerol phosphate phosphatase (n-C18:1) (EC 3.1.3.27), no gene assigned.
- 2 S-Adenosyl-L-methionine + Phosphatidylglycerol (dioctadec-11-enoyl, n-C18:1) → 2 S-Adenosyl-L-homocysteine + Cyclopropane phosphatidylglycerol (dioctadec-11,12-cyclo-anoyl, n-C18:0 cyclo) + 2 H+ in the cytosol. Cyclopropane fatty acid synthase (Phosphatidylglycerol, n-C18:0) (EC 2.1.1.79), no gene assigned.
- CDP-1,2-dioctadec-11-enoylglycerol + L-Serine → CMP C9H12N3O8P + H+ + Phosphatidylserine (dioctadec-11-enoyl, n-C18:1) in the cytosol. Phosphatidylserine syntase (n-C18:1) (EC 2.7.8.8), no gene assigned.
- H+ + Phosphatidylserine (dioctadec-11-enoyl, n-C18:1) → CO2 + Phosphatidylethanolamine (dioctadec-11-enoyl, n-C18:1) in the cytosol. Phosphatidylserine decarboxylase (n-C18:1) (EC 4.1.1.65), no gene assigned.
- Sn-Glycero-3-phosphoethanolamine + H2O → Ethanolamine + Glycerol 3-phosphate + H+ in the cytosol. Glycerophosphodiester phosphodiesterase (Glycerophosphoethanolamine) (EC 3.1.4.2, 3.1.4.46), no gene assigned. Rhea http://identifiers.org/rhea/29322.
- Glycerophosphoserine + H2O → Glycerol 3-phosphate + H+ + L-Serine in the cytosol. Glycerophosphodiester phosphodiesterase (Glycerophosphoserine) (EC 3.1.4.46), no gene assigned. Rhea http://identifiers.org/rhea/29878.
- Sn-Glycero-3-phospho-1-inositol + H2O → Glycerol 3-phosphate + H+ + Myo-Inositol in the cytosol. Glycerophosphodiester phosphodiesterase (Glycerophosphoinositol) (EC 3.1.4.44), no gene assigned. Rhea http://identifiers.org/rhea/16504.
- 2-Acyl-sn-glycero-3-phosphoglycerol (n-C18:1) + H2O → Glycerophosphoglycerol + H+ + Octadecenoate (n-C18:1) in the cytosol. Lysophospholipase L2 (2-acylglycerophosphoglycerol, n-C18:1), no gene assigned.
- Glycerophosphoglycerol + H2O → Glycerol 3-phosphate + Glycerol + H+ in the cytosol. Glycerophosphodiester phosphodiesterase (Glycerophosphoglycerol) (EC 3.1.4.46), no gene assigned.
- H2O + 1,2-didodecanoyl-sn-glycerol 3-phosphate → 1,2-Diacyl-sn-glycerol (didodecanoyl, n-C12:0) + Phosphate in the cytosol. Phosphatidate phosphatase (n-C12:0), no gene assigned.
- H2O + 1,2-ditetradecanoyl-sn-glycerol 3-phosphate → 1,2-Diacyl-sn-glycerol (ditetradecanoyl, n-C14:0) + Phosphate in the cytosol. Phosphatidate phosphatase (n-C14:0), no gene assigned.
- H2O + 1,2-ditetradec-7-enoyl-sn-glycerol 3-phosphate → 1,2-Diacyl-sn-glycerol (ditetradec-7-enoyl, n-C14:1) + Phosphate in the cytosol. Phosphatidate phosphatase (n-C14:1), no gene assigned.
- H2O + 1,2-dihexadecanoyl-sn-glycerol 3-phosphate → 1,2-Diacyl-sn-glycerol (dihexadecanoyl, n-C16:0) + Phosphate in the cytosol. Phosphatidate phosphatase (n-C16:0) (EC 3.1.3.4), no gene assigned.
- H2O + 1,2-dihexadec-9-enoyl-sn-glycerol 3-phosphate → 1,2-Diacyl-sn-glycerol (dihexadec-9-enoyl, n-C16:1) + Phosphate in the cytosol. Phosphatidate phosphatase (n-C16:1), no gene assigned.
- H2O + 1,2-dioctadecanoyl-sn-glycerol 3-phosphate → 1,2-Diacyl-sn-glycerol (dioctadecanoyl, n-C18:0) + Phosphate in the cytosol. Phosphatidate phosphatase (n-C18:0), no gene assigned.
- H2O + Phosphatidylglycerophosphate (didodecanoyl, n-C12:0) → Phosphatidylglycerol (didodecanoyl, n-C12:0) + Phosphate in the cytosol. Phosphatidylglycerol phosphate phosphatase (n-C14:0) (EC 3.1.3.27), no gene assigned.
- H2O + Phosphatidylglycerophosphate (ditetradecanoyl, n-C14:0) → Phosphatidylglycerol (ditetradecanoyl, n-C14:0) + Phosphate in the cytosol. Phosphatidylglycerol phosphate phosphatase (n-C14:0), no gene assigned.
- H2O + Phosphatidylglycerophosphate (ditetradec-7-enoyl, n-C14:1) → Phosphatidylglycerol (ditetradec-7-enoyl, n-C14:1) + Phosphate in the cytosol. Phosphatidylglycerol phosphate phosphatase (n-C14:1), no gene assigned.
- H2O + Phosphatidylglycerophosphate (dihexadecanoyl, n-C16:0) → Phosphatidylglycerol (dihexadecanoyl, n-C16:0) + Phosphate in the cytosol. Phosphatidylglycerol phosphate phosphatase (n-C16:0) (EC 3.1.3.27), no gene assigned.
- H2O + Phosphatidylglycerophosphate (dihexadec-9-enoyl, n-C16:1) → Phosphatidylglycerol (dihexadec-9-enoyl, n-C16:1) + Phosphate in the cytosol. Phosphatidylglycerol phosphate phosphatase (n-C16:1) (EC 3.1.3.27), no gene assigned.
- H2O + Phosphatidylglycerophosphate (dioctadecanoyl, n-C18:0) → Phosphatidylglycerol (dioctadecanoyl, n-C18:0) + Phosphate in the cytosol. Phosphatidylglycerol phosphate phosphatase (n-C18:0) (EC 3.1.3.27), no gene assigned.
- H2O + Phosphatidylglycerophosphate (dioctadec-11-enoyl, n-C18:1) → Phosphatidylglycerol (dioctadec-11-enoyl, n-C18:1) + Phosphate in the periplasm. Phosphatidylglycerol phosphate phosphatase (periplasm, n-C18:1) (EC 3.1.3.27), no gene assigned.
- H2O + Phosphatidylglycerol (dioctadec-11-enoyl, n-C18:1) → 1-Acyl-sn-glycero-3-phosphoglycerol (n-C18:1) + H+ + Octadecenoate (n-C18:1) in the periplasm. Phospholipase A2 (phosphatidylglycerol, n-C18:1) (periplasm), no gene assigned.
- 1-Acyl-sn-glycero-3-phosphoglycerol (n-C18:1) + H2O → Glycerophosphoglycerol + H+ + Octadecenoate (n-C18:1) in the periplasm. Lysophospholipase L1 (2-acylglycerophosphoglycerol, n-C18:1) (periplasm), no gene assigned.
- H+ + Phosphatidylserine (didodecanoyl, n-C12:0) → CO2 + Phosphatidylethanolamine (didodecanoyl, n-C12:0) in the cytosol. Phosphatidylserine decarboxylase (n-C12:0) (EC 4.1.1.65), no gene assigned.
- H+ + Phosphatidylserine (ditetradecanoyl, n-C14:0) → CO2 + Phosphatidylethanolamine (ditetradecanoyl, n-C14:0) in the cytosol. Phosphatidylserine decarboxylase (n-C14:0), no gene assigned.
- H+ + Phosphatidylserine (ditetradec-7-enoyl, n-C14:1) → CO2 + Phosphatidylethanolamine (ditetradec-7-enoyl, n-C14:1) in the cytosol. Phosphatidylserine decarboxylase (n-C14:1), no gene assigned.
- H+ + Phosphatidylserine (dihexadecanoyl, n-C16:0) → CO2 + Phosphatidylethanolamine (dihexadecanoyl, n-C16:0) in the cytosol. Phosphatidylserine decarboxylase (n-C16:0) (EC 4.1.1.65), no gene assigned.
- H+ + Phosphatidylserine (dihexadec-9-enoyl, n-C16:1) → CO2 + Phosphatidylethanolamine (dihexadec-9enoyl, n-C16:1) in the cytosol. Phosphatidylserine decarboxylase (n-C16:1) (EC 4.1.1.65), no gene assigned.
- H+ + Phosphatidylserine (dioctadecanoyl, n-C18:0) → CO2 + Phosphatidylethanolamine (dioctadecanoyl, n-C18:0) in the cytosol. Phosphatidylserine decarboxylase (n-C18:0) (EC 4.1.1.65), no gene assigned.

Subsystem: Glycerophospholipid metabolism